One subsystem of Escherichia coli str. K-12 substr. MG1655 merged with RP_model_1_1 (brsynth/rptools), a genome-scale metabolic model of Escherichia coli K-12: 4 reactions and 8 genes.
The model file names no subsystems; reactions are grouped by the subsystem or pathway that their identifiers have in BiGG, VMH, KEGG or MetaCyc, so a group may be only a fragment of its pathway.

1. R20F27F8B, EC 5.1.1.1
   D-alanine ⇌ L-alanine  (cytoplasm)
   Genes: ALR1_ECOLI or ALR2_ECOLI

2. RF6DE0874, EC 2.6.1.66
   3-methyl-2-oxobutanoate + L-alanine → L-valine + pyruvate  (cytoplasm)
   Genes: AVTA_ECOLI

3. R8B7D9DD0, EC 4.3.1.15, 4.3.1.17, 4.3.1.19
   L-serine → NH4(+) + pyruvate  (cytoplasm)
   Genes: SDHL_ECOLI or SDHM_ECOLI or TDCG_ECOLI or TNAA_ECOLI

4. REAE0A1CD, EC 4.3.1.18
   D-serine → NH4(+) + pyruvate  (cytoplasm)
   Genes: SDHD_ECOLI

Genes: ALR1_ECOLI, ALR2_ECOLI, SDHL_ECOLI, SDHM_ECOLI, TDCG_ECOLI, TNAA_ECOLI, SDHD_ECOLI, AVTA_ECOLI

Subsystem: seed:Pyruvate Alanine Serine Interconversions/L Alanine to Pyruvate